Degradation of aromatic compounds - Agrobacterium sp. CGMCC 11546
KEGG pathway agrc01220
Organism: Agrobacterium sp. CGMCC 11546 (Prokaryotes > Bacteria > Alphaproteobacteria > Agrobacterium)
Projected from a reference pathway through KEGG orthologs, so not all of it need apply to this organism.
Only part of this genome's gene assignments is listed here.
Class: Pathway map

Microorganisms are known to be capable of degrading diverse chemical substances including man-made chemicals in the environment that are mostly aromatic compounds. This diagram illustrates combination patterns of reaction modules for biodegradation of aromatic compounds, consisting of three main types of ring dihydroxylation modules, followed by meta- or ortho-cleavage modules, together with an optional preprocessing module for converting methyl group to carboxyl group on the aromatic ring.

Reactions:
Catechol => 2-Hydroxymuconate semialdehyde. Catechol + Oxygen <=> 2-Hydroxymuconate semialdehyde (R00816, EC 1.13.11.2). Catalysed by catechol 2,3-dioxygenase: GSF67_02670.
4-Methylcatechol => 2-Hydroxy-5-methyl-cis,cis-muconic semialdehyde. 4-Methylcatechol + Oxygen <=> 2-Hydroxy-5-methyl-cis,cis-muconic semialdehyde (R05295, EC 1.13.11.2). Catalysed by catechol 2,3-dioxygenase: GSF67_02670.
trans-Cinnamate => cis-3-(3-Carboxyethenyl)-3,5-cyclohexadiene-1,2-diol. trans-Cinnamate + Oxygen + NADH + H+ <=> cis-3-(3-Carboxyethenyl)-3,5-cyclohexadiene-1,2-diol + NAD+ (R06783, EC 1.14.12.19). Catalysed by 3-phenylpropionate/trans-cinnamate dioxygenase ferredoxin reductase component: GSF67_03770.
2-Oxo-2,3-dihydrofuran-5-acetate => 3-Oxoadipate. 2-Oxo-2,3-dihydrofuran-5-acetate + H2O <=> 3-Oxoadipate (R02991, EC 3.1.1.24). Catalysed by 3-oxoadipate enol-lactonase: pcaD (GSF67_16780).
3,4-Dihydroxybenzoate => 3-Carboxy-cis,cis-muconate. 3,4-Dihydroxybenzoate + Oxygen <=> 3-Carboxy-cis,cis-muconate (R01631, EC 1.13.11.3). Catalysed by protocatechuate 3,4-dioxygenase, alpha subunit: pcaG (GSF67_16795); protocatechuate 3,4-dioxygenase, beta subunit: pcaH (GSF67_16790).
3-Carboxy-cis,cis-muconate => 2-Carboxy-2,5-dihydro-5-oxofuran-2-acetate. 2-Carboxy-2,5-dihydro-5-oxofuran-2-acetate <=> 3-Carboxy-cis,cis-muconate (R03307, EC 5.5.1.2). Catalysed by 3-carboxy-cis,cis-muconate cycloisomerase: GSF67_16800.
2-Carboxy-2,5-dihydro-5-oxofuran-2-acetate => 2-Oxo-2,3-dihydrofuran-5-acetate. 2-Carboxy-2,5-dihydro-5-oxofuran-2-acetate <=> 2-Oxo-2,3-dihydrofuran-5-acetate + CO2 (R03470, EC 4.1.1.44). Catalysed by 4-carboxymuconolactone decarboxylase: pcaC (GSF67_16785).
4-Hydroxybenzoate => 3,4-Dihydroxybenzoate. 4-Hydroxybenzoate + Oxygen + NADPH + H+ <=> 3,4-Dihydroxybenzoate + NADP+ + H2O (R01298, EC 1.14.13.2). Catalysed by p-hydroxybenzoate 3-monooxygenase: pobA (GSF67_16770).
2,3-Dihydroxytoluene => 2-Hydroxy-6-keto-2,4-heptadienoate. 2,3-Dihydroxytoluene + Oxygen <=> 2-Hydroxy-6-keto-2,4-heptadienoate (R04089, EC 1.13.11.2). Catalysed by catechol 2,3-dioxygenase: GSF67_02670.
3-Vinylcatechol => 2-Hydroxy-6-oxoocta-2,4,7-trienoate. 3-Vinylcatechol + Oxygen <=> 2-Hydroxy-6-oxoocta-2,4,7-trienoate (R05404, EC 1.13.11.2). Catalysed by catechol 2,3-dioxygenase: GSF67_02670.
2-Chloromaleylacetate => 2-Maleylacetate. 2-Chloromaleylacetate + NADH <=> 2-Maleylacetate + NAD+ + Cl- (R05355, EC 1.3.1.32). Catalysed by maleylacetate reductase: GSF67_12225.
Phenylpropanoate => cis-3-(Carboxy-ethyl)-3,5-cyclo-hexadiene-1,2-diol. Phenylpropanoate + Oxygen + NADH + H+ <=> cis-3-(Carboxy-ethyl)-3,5-cyclo-hexadiene-1,2-diol + NAD+ (R06782, EC 1.14.12.19). Catalysed by 3-phenylpropionate/trans-cinnamate dioxygenase ferredoxin reductase component: GSF67_03770.
1-Hydroxymethylnaphthalene => 1-Naphthaldehyde. 1-Hydroxymethylnaphthalene + NAD+ <=> 1-Naphthaldehyde + NADH + H+ (R06917, EC 1.1.1.1). Catalysed by S-(hydroxymethyl)glutathione dehydrogenase / alcohol dehydrogenase: GSF67_07350; alcohol dehydrogenase, propanol-preferring: adhP (GSF67_01740).
(2-Naphthyl)methanol => 2-Naphthaldehyde. (2-Naphthyl)methanol + NAD+ <=> 2-Naphthaldehyde + NADH + H+ (R06927, EC 1.1.1.1). Catalysed by S-(hydroxymethyl)glutathione dehydrogenase / alcohol dehydrogenase: GSF67_07350; alcohol dehydrogenase, propanol-preferring: adhP.
2-Bromomaleylacetate => 2-Maleylacetate. 2-Bromomaleylacetate + NADH + H+ <=> 2-Maleylacetate + NAD+ + Bromide (R07781, EC 1.3.1.32). Catalysed by maleylacetate reductase: GSF67_12225.
